One subsystem of AGORA2 Helicobacter pylori Sat464, a genome-scale metabolic model of Helicobacter pylori Sat464, version 2.01: 3 reactions and 3 genes.
Reactions are grouped by the subsystem they have in other AGORA2 strains.

1. CMP-N-acetylneuraminate:alpha-N-acetylneuraminyl-2,3-beta-D-galactoside alpha-2,8-N-acetylneuraminyltransferase
   CMP-N-acetyl-beta-neuraminate(2-) + alpha-N-acetylneuraminosyl-(2->3)-beta-D-galactosyl-(1->4)-beta-D-glucosylceramide(1-) ⇌ CMP + GD3 + proton  (cytoplasm)
   Genes: HPSAT_RS04415

2. CMP-N-acetylneuraminate:alpha-N-acetylneuraminyl-2,3-beta-D-galactoside alpha-2,8-N-acetylneuraminyltransferase
   alpha-N-Acetylneuraminyl-2,3-beta-D-galactosyl-R + CMP-N-acetyl-beta-neuraminate(2-) ⇌ alpha-N-Acetylneuraminyl-2,8-alpha-N-acetylneuraminyl-2,3-beta-D- galactosyl-R + CMP + proton  (cytoplasm)
   Genes: HPSAT_RS04415

3. UDP-alpha-D-galactose:D-galactosyl-(1->4)-beta-D-glucosyl-R 3-beta-galactosyltransferase
   D-Galactosyl-1,4-beta-D-glucosyl-R + UDP-D-galactose(2-) ⇌ D-Galactosyl-1,3-beta-D-galactosyl-1,4-beta-D-glucosyl-R + proton + UDP  (cytoplasm)
   Genes: WP_001142201.1 or HPSAT_RS02355

Subsystem: N-glycan degradation